Organism: Saccharomyces cerevisiae S288C
Source: YMDB

Reactions of these enzymes among the pathway's metabolites
1. PA(14:0/16:0) + Hydrogen Ion + Cytidine triphosphate => Pyrophosphate + CDP-DG(14:0/16:0); enzyme: Phosphatidate cytidylyltransferase (CDS1), Phosphatidate cytidylyltransferase, mitochondrial (TAM41)
2. CDP-DG(14:0/16:0) + Glycerol 3-phosphate => PGP(14:0/16:0) + Hydrogen Ion + Cytidine monophosphate; enzyme: CDP-diacylglycerol--glycerol-3-phosphate 3-phosphatidyltransferase (PGS1)
3. PGP(14:0/16:0) + Water => Phosphate + PG(14:0/16:0); enzyme: Phosphatidylglycerophosphatase GEP4, mitochondrial (GEP4)
4. PG(14:0/16:0) + CDP-DG(18:1(11Z)/22:1(9Z)) => Cytidine monophosphate + Hydrogen Ion + CL(14:0/16:0/18:1(11Z)/22:1(9Z)); enzyme: Cardiolipin synthase (CRD1)
5. CL(14:0/16:0/18:1(11Z)/22:1(9Z)) => 1-MLCL(0:0/16:0/16:0/16:0); enzyme: Cld1p (N1P9W4)
6. 2-MLCL(16:0/16:0/16:0/0:0) => CL(14:0/16:0/18:1(11Z)/22:1(9Z)); enzyme: Taz1p (N1NWI7)

Proteins
Probable 1-acyl-sn-glycerol-3-phosphate acyltransferase (SLC1, YDL052C, P33333); Glycerol-3-phosphate O-acyltransferase 1 (GPT1, YBL011W, P32784); Glycerol-3-phosphate O-acyltransferase 2 (GPT2, YKR067W, P36148); Lysophospholipid acyltransferase (ALE1, YOR175C, Q08548); CDP-diacylglycerol--glycerol-3-phosphate 3-phosphatidyltransferase (PGS1, YCL004W, P25578); Phosphatidate cytidylyltransferase (CDS1, YBR029C, P38221); Cardiolipin synthase (CRD1, YDL142C, Q07560); Lipase 5 (TGL5, YOR081C, Q12043); Lipase 4 (TGL4, YKR089C, P36165); Phosphatidylglycerophosphatase GEP4, mitochondrial (GEP4, YHR100C, P38812); Taz1p (N1NWI7); Cld1p (N1P9W4); Mitochondrial distribution and morphology protein 35 (MDM35, YKL053C-A, O60200); Mitochondrial distribution and morphology protein 10 (MDM10, YAL010C, P18409); Maintenance of mitochondrial morphology protein 1 (MMM1, YLL006W, P41800); Mitochondrial distribution and morphology protein 34 (MDM34, YGL219C, P53083); Phosphatidate cytidylyltransferase, mitochondrial (TAM41, YGR046W, P53230); Protein UPS1, mitochondrial (UPS1, YLR193C, Q05776); Lysophosphatidic acid:oleoyl-CoA acyltransferase 1 (LOA1, YPR139C, Q06508); Mitochondrial distribution and morphology protein 12 (MDM12, YOL009C, Q92328)

Metabolites
Coenzyme A; Glycerol 3-phosphate; Pyrophosphate; LPA(16:0/0:0); Cytidine triphosphate; Palmityl-CoA; Dihydroxyacetone phosphate; Cytidine monophosphate; NADPH; NADP; hexadec-2-enoyl-CoA; palmitoyl-CoA; hydron; water; phosphate; PA(16:0/16:1(9Z)); CL(14:0/16:0/18:1(11Z)/22:1(9Z)); 1-MLCL(0:0/16:0/16:0/16:0); 2-MLCL(16:0/16:0/16:0/0:0); CDP-DG(14:0/16:0); CDP-DG(18:1(11Z)/22:1(9Z)); PA(14:0/16:0); PGP(14:0/16:0); PG(14:0/16:0); Glycerone phosphate

Pathway: Cardiolipin Biosynthesis CL(14:0/16:0/18:1(11Z)/22:1(9Z)) (PW009027)